AGORA2 Streptococcus agalactiae GB00555: Drug metabolism
Organism: Streptococcus agalactiae GB00555
171 reactions and 2 genes.

1. 1-hydroxy S-ibuprofen beta-glucuronidase (1HIBUP_S_GLCAASE)
   1-hydroxy S-ibuprofen-glucuronide + H2O => 1-hydroxy S-ibuprofen + D-glucuronate + H+  (cytosol)
   Genes: 1154919.3.231_56.peg

2. 1-OH-midazolam-glucuronide beta-glucuronidase (1HMDGLUC_GLCAASE)
   1-OH-midazolam-glucuronide + H2O => 1-OH-midazolam + D-glucuronate  (cytosol)
   Genes: 1154919.3.231_56.peg

3. 2-hydroxy-atorvastatin-acyl-glucuronide beta-glucuronidase (2HATVACIDGLUC_GLCAASE)
   2-hydroxy-atorvastatin-acyl-glucuronide + H2O => 2-hydroxy-atorvastatin-acid / ortho-hydroxy-atorvastatin acid + D-glucuronate + H+  (cytosol)
   Genes: 1154919.3.231_56.peg

4. 2-hydroxy-atorvastatin-lactone-glucuronide beta-glucuronidase (2HATVLACGLUC_GLCAASE)
   2-hydroxy-atorvastatin-lactone-glucuronide + H2O => 2-hydroxy-atorvastatin-lactone / ortho-hydroxy-atorvastatin lactone + D-glucuronate  (cytosol)
   Genes: 1154919.3.231_56.peg

5. 2-hydroxy-S-ibuprofen beta-glucuronidase (2HIBUP_S_GLCAASE)
   2-hydroxy S-ibuprofen-glucuronide + H2O => 2-hydroxy-S-ibuprofen + D-glucuronate + H+  (cytosol)
   Genes: 1154919.3.231_56.peg

6. 2-Hydroxy Carbamazepine Glucuronide beta-glucuronidase (2OH_CBZ_GLC_GLCAASE)
   2-Hydroxy Carbamazepine Glucuronide + H2O => 2-Hydroxycarbamazepine + D-glucuronate  (cytosol)
   Genes: 1154919.3.231_56.peg

7. 2-Hydroxymetronidazole Glucuronide beta-glucuronidase (2OH_MTZ_GLC_GLCAASE)
   2-Hydroxymetronidazole Glucuronide + H2O => 2-Hydroxymetronidazole + D-glucuronate  (cytosol)
   Genes: 1154919.3.231_56.peg

8. 3-hydroxy S-ibuprofen beta-glucuronidase (3HIBUP_S_GLCAASE)
   3-hydroxy S-ibuprofen-glucuronide + H2O => 3-hydroxy S-ibuprofen + D-glucuronate + H+  (cytosol)
   Genes: 1154919.3.231_56.peg

9. 3-Hydroxy Carbamazepine Glucuronide beta-glucuronidase (3OH_CBZ_GLC_GLCAASE)
   3-Hydroxy Carbamazepine Glucuronide + H2O => 3-Hydroxycarbamazepine + D-glucuronate  (cytosol)
   Genes: 1154919.3.231_56.peg

10. 3-Hydroxydesloratadine Glucuronide beta-glucuronidase (3OH_DLOR_GLC_GLCAASE)
   3-Hydroxydesloratadine Glucuronide + H2O => 3-Hydroxydesloratadine + D-glucuronate  (cytosol)
   Genes: 1154919.3.231_56.peg

11. 3-Hydroxy N-Desethylamiodarone Glucuronide (3-Hydroxy_MDEA_Glc) (M15) beta-glucuronidase (3OH_MDEA_GLC_GLCAASE)
   3-Hydroxy N-Desethylamiodarone Glucuronide (3-Hydroxy_MDEA_Glc) (M15) + H2O => 3-Hydroxy N-Desethylamiodarone (3-Hydroxy_MDEA) (M8) + D-glucuronate  (cytosol)
   Genes: 1154919.3.231_56.peg

12. 3-Hydroxymorphinan O-Glucuronide beta-glucuronidase (3OH_MXN_GLC_GLCAASE)
   3-Hydroxymorphinan O-Glucuronide + H2O => 3-Hydroxymorphinan + D-glucuronate  (cytosol)
   Genes: 1154919.3.231_56.peg

13. 4-Dehydroxytempol 1-O-Glucuronide beta-glucuronidase (4DH_TPNO_1GLC_GLCAASE)
   4-Dehydroxytempol 1-O-Glucuronide + H2O => 4-Dehydroxytempol + D-glucuronate + H+  (cytosol)
   Genes: 1154919.3.231_56.peg

14. 4-OH-midazolam-glucuronide beta-glucuronidase (4HMDGLUC_GLCAASE)
   4-OH-midazolam-glucuronide + H2O => 4-OH-midazolam + D-glucuronate  (cytosol)
   Genes: 1154919.3.231_56.peg

15. 4-Hydroxydiclofenac Glucuronide beta-glucuronidase (4OH_DCF_GLC_GLCAASE)
   4-Hydroxydiclofenac Glucuronide + H2O => 4-Hydroxydiclofenac + D-glucuronate + H+  (cytosol)
   Genes: 1154919.3.231_56.peg

16. 4-Hydroxybenzyl Ketoprofen Glucuronide beta-glucuronidase (4OH_KP_GLC_GLCAASE)
   4-Hydroxybenzyl Ketoprofen Glucuronide + H2O => 4-Hydroxybenzyl Ketoprofen + D-glucuronate + H+  (cytosol)
   Genes: 1154919.3.231_56.peg

17. 4-Hydroxy Levamisole Glucuronide beta-glucuronidase (4OH_LEVOLE_GLC_GLCAASE)
   4-Hydroxy Levamisole Glucuronide + H2O => 4-Hydroxy Levamisole (M1) + D-glucuronate  (cytosol)
   Genes: 1154919.3.231_56.peg

18. 4-Hydroxymethamphetamine Glucuronide beta-glucuronidase (4OH_METH_GLC_GLCAASE)
   4-Hydroxymethamphetamine Glucuronide + H2O => 4-Hydroxymethamphetamine + D-glucuronate + H+  (cytosol)
   Genes: 1154919.3.231_56.peg

19. 4-Hydroxypropranolol Glucuronide beta-glucuronidase (4OH_PROPL_GLC_GLCAASE)
   4-Hydroxypropranolol Glucuronide + H2O => 4-Hydroxypropanolol + D-glucuronate  (cytosol)
   Genes: 1154919.3.231_56.peg

20. 4-Hydroxy Triazolam Glucuronide beta-glucuronidase (4OH_TRZ_GLC_GLCAASE)
   4-Hydroxy Triazolam Glucuronide + H2O => 4-Hydroxytriazolam + D-glucuronate  (cytosol)
   Genes: 1154919.3.231_56.peg

21. 4-Hydroxyvoriconazole Glucuronide beta-glucuronidase (4OH_VCZ_GLC_GLCAASE)
   4-Hydroxyvoriconazole Glucuronide + H2O => 4-Hydroxyvoriconazole + D-glucuronate + H+  (cytosol)
   Genes: 1154919.3.231_56.peg

22. 5-hydroxy-fluvastatin-glucuronide beta-glucuronidase (5OHFVSGLU_GLCAASE)
   5-hydroxy-fluvastatin-glucuronide + H2O => 5-hydroxy-fluvastatin + D-glucuronate  (cytosol)
   Genes: 1154919.3.231_56.peg

23. 5-Hydroxy-Sulfapyridine-O-Glucuronide beta-glucuronidase (5OH_SULFP_GLC_GLCAASE)
   5-Hydroxy-Sulfapyridine-O-Glucuronide + H2O => 5-Hydroxy-Sulfapyridine + D-glucuronate + H+  (cytosol)
   Genes: 1154919.3.231_56.peg

24. 6-beta-OH-gliclazide-glucuronide beta-glucuronidase (6BHGLZGLC_GLCAASE)
   6-beta-OH-gliclazide-glucuronide + H2O => 6-beta-OH-gliclazide + D-glucuronate  (cytosol)
   Genes: 1154919.3.231_56.peg

25. 6-hydroxy-fluvastatin-glucuronide beta-glucuronidase (6OHFVSGLU_GLCAASE)
   6-hydroxy-fluvastatin-glucuronide + H2O => 6-hydroxy-fluvastatin + D-glucuronate  (cytosol)
   Genes: 1154919.3.231_56.peg

26. 7-beta-OH-gliclazide beta-glucuronidase (7BHGLZ_GLCAASE)
   7-beta-OH-gliclazide-glucuronide + H2O => 7-beta-OH-gliclazide + D-glucuronate  (cytosol)
   Genes: 1154919.3.231_56.peg

27. 7-hydroxy-Efavirenz Glucuronide beta-glucuronidase (7OH_EFV_GLC_GLCAASE)
   7-hydroxy-Efavirenz Glucuronide + H2O => 7-hydroxy-Efavirenz + D-glucuronate + H+  (cytosol)
   Genes: 1154919.3.231_56.peg

28. 8 14-Dihydroxyefavirenz Glucuronide beta-glucuronidase (814DIOH_EFV_GLC_GLCAASE)
   8,14-Dihydroxyefavirenz Glucuronide + H2O => 8,14-Dihydroxyefavirenz + D-glucuronate + H+  (cytosol)
   Genes: 1154919.3.231_56.peg

29. 8-hydroxy-Efavirenz Glucuronide beta-glucuronidase (8OH_EFV_GLC_GLCAASE)
   8-hydroxy-Efavirenz Glucuronide + H2O => 8-hydroxy-Efavirenz + D-glucuronate + H+  (cytosol)
   Genes: 1154919.3.231_56.peg

30. Acetaminophen glucuronide beta-glucuronidase (ACMPGLU_GLCAASE)
   Acetaminophen glucuronide + H2O => acetaminophen/ paracetamol + D-glucuronate  (cytosol)
   Genes: 1154919.3.231_56.peg

31. Acetaminophen Glucuronide beta-glucuronidase (ACMP_GLC_GLCAASE)
   Acetaminophen Glucuronide + H2O => acetaminophen/ paracetamol + D-glucuronate  (cytosol)
   Genes: 1154919.3.231_56.peg

32. Acetyl 4-Aminobenzoylglycine Glucuronide beta-glucuronidase (AC_AMN_B_GLY_GLC_GLCAASE)
   Acetyl 4-Aminobenzoylglycine Glucuronide + H2O => Acetyl 4-Aminobenzoylglycine + D-glucuronate  (cytosol)
   Genes: 1154919.3.231_56.peg

33. 4-Hydroxyalprazolam Glucuronide beta-glucuronidase (ALPZ_4OH_GLC_GLCAASE)
   4-Hydroxyalprazolam Glucuronide + H2O => 4-Hydroxyalprazolam + D-glucuronate  (cytosol)
   Genes: 1154919.3.231_56.peg

34. Alpha-Hydroxyalprazolam Glucuronide beta-glucuronidase (ALPZ_AOH_GLC_GLCAASE)
   Alpha-Hydroxyalprazolam Glucuronide + H2O => Alpha-Hydroxyalprazolam + D-glucuronate  (cytosol)
   Genes: 1154919.3.231_56.peg

35. Desmethylalfentanil Glucuronide (AM14 Glucuronide) beta-glucuronidase (AM14_GLC_GLCAASE)
   Desmethylalfentanil Glucuronide (AM14 Glucuronide) + H2O => Desmethylalfentanil (AM14) + D-glucuronate + H+  (cytosol)
   Genes: 1154919.3.231_56.peg

36. AM1c-glucuronide (cyclosporine) beta-glucuronidase (AM1CGLC_GLCAASE)
   AM1c-glucuronide (cyclosporine) + H2O => AM1c (cyclosporine) + D-glucuronate  (cytosol)
   Genes: 1154919.3.231_56.peg

37. N-(4-Hydroxyphenyl)Propanamide Glucuronide (AM5 Glucuronide) beta-glucuronidase (AM5_GLC_GLCAASE)
   N-(4-Hydroxyphenyl)Propanamide Glucuronide (AM5 Glucuronide) + H2O => N-(4-Hydroxyphenyl)Propanamide (AM5) + D-glucuronate + H+  (cytosol)
   Genes: 1154919.3.231_56.peg

38. Desmethylnoralfentanil Glucuronide (AM6 Glucuronide) beta-glucuronidase (AM6_GLC_GLCAASE)
   Desmethylnoralfentanil Glucuronide (AM6 Glucuronide) + H2O => Desmethylnoralfentanil (AM6) + D-glucuronate + H+  (cytosol)
   Genes: 1154919.3.231_56.peg

39. Carboxylamiodarone Glucuronide (M19) beta-glucuronidase (AMIO_C_GLC_GLCAASE)
   Carboxylamiodarone Glucuronide (M19) + H2O => Carboxylamiodarone (M12) + D-glucuronate + H+  (cytosol)
   Genes: 1154919.3.231_56.peg

40. Amiodarone Glucuronide (M16) beta-glucuronidase (AMIO_GLC_GLCAASE)
   Amiodarone Glucuronide (M16) + H2O => Amiodarone + D-glucuronate + H+  (cytosol)
   Genes: 1154919.3.231_56.peg

41. Amantadine M6 Glucuronide beta-glucuronidase (AMNTD_M6_GLC_GLCAASE)
   Amantadine M6 Glucuronide + H2O => Oxidation Product Of M3 M6 + D-glucuronate  (cytosol)
   Genes: 1154919.3.231_56.peg

42. 4-Aminobenzoylglycine Glucuronide beta-glucuronidase (AMN_B_GLY_GLC_GLCAASE)
   4-Aminobenzoylglycine Glucuronide + H2O => 4-Aminobenzoylglycine + D-glucuronate  (cytosol)
   Genes: 1154919.3.231_56.peg

43. atorvastatin-acyl-glucuronide / G2 beta-glucuronidase (ATVACYLGLUC_GLCAASE)
   atorvastatin-acyl-glucuronide / G2 => atorvastatin-lactone + D-glucuronate  (cytosol)
   Genes: 1154919.3.231_56.peg

44. atorvastatin-ether-glucuronide -G1 beta-glucuronidase (ATVETHGLUC_GLCAASE)
   atorvastatin-ether-glucuronide -G1 + 2 H2O => atorvastatin-acid + 2 D-glucuronate  (cytosol)
   Genes: 1154919.3.231_56.peg

45. atorvastatin-lactone-ether-glucuronide / G3 beta-glucuronidase (ATVLACGLUC_GLCAASE)
   atorvastatin-lactone-ether-glucuronide / G3 + H2O => atorvastatin-lactone + D-glucuronate  (cytosol)
   Genes: 1154919.3.231_56.peg

46. Bis-(P-Hydroxy-Phenyl)-Pyridyl-2-Methane Glucuronide beta-glucuronidase (BHPM_GLC_GLCAASE)
   Bis-(P-Hydroxy-Phenyl)-Pyridyl-2-Methane Glucuronide + H2O => (Bis-(P-Hydroxyphenyl)-Pyridyl-2-Methane + D-glucuronate + H+  (cytosol)
   Genes: 1154919.3.231_56.peg

47. BILR M10 beta-glucuronidase (BILR_M10_GLCAASE)
   BILR M10 + H2O => BILR 355 + D-glucuronate + H+  (cytosol)
   Genes: 1154919.3.231_56.peg

48. BILR M12 beta-glucuronidase (BILR_M12_GLCAASE)
   BILR M12 + H2O => BILR M7 + D-glucuronate + H+  (cytosol)
   Genes: 1154919.3.231_56.peg

49. BILR M15 beta-glucuronidase (BILR_M15_GLCAASE)
   BILR M15 + H2O => BILR M14 + D-glucuronate + H+  (cytosol)
   Genes: 1154919.3.231_56.peg

50. BILR M16 beta-glucuronidase (BILR_M16_GLCAASE)
   BILR M16 + H2O => BILR 355 + D-glucuronate + H+  (cytosol)
   Genes: 1154919.3.231_56.peg

51. Bosentan Glucuronide beta-glucuronidase (BSN_GLC_GLCAASE)
   Bosentan Glucuronide + H2O => Bosentan + D-glucuronate + H+  (cytosol)
   Genes: 1154919.3.231_56.peg

52. Benzoic Acid Glucuronide beta-glucuronidase (BZ_GLC_GLCAASE)
   Benzoic Acid Glucuronide + H2O => benzoate + D-glucuronate + H+  (cytosol)
   Genes: 1154919.3.231_56.peg

53. S-carboxy ibuprofen beta-glucuronidase (CARIBUP_S_GLCAASE)
   S-carboxy ibuprofen glucuronide + H2O => S-carboxy ibuprofen + D-glucuronate + H+  (cytosol)
   Genes: 1154919.3.231_56.peg

54. Carbamazepine Glucuronide beta-glucuronidase (CBZ_GLC_GLCAASE)
   Carbamazepine Glucuronide + H2O => Carbamazepine + D-glucuronate  (cytosol)
   Genes: 1154919.3.231_56.peg

55. CD6168 Glucuronide beta-glucuronidase (CD6168_GLC_GLCAASE)
   CD6168 Glucuronide + H2O => CD6168 + D-glucuronate + 2 H+  (cytosol)
   Genes: 1154919.3.231_56.peg

56. Chloramphenicol 3-Glucuronide beta-glucuronidase (CHLPHNCL_GLC_GLCAASE)
   Chloramphenicol 3-Glucuronide + H2O => Chloramphenicol + D-glucuronate  (cytosol)
   Genes: 1154919.3.231_56.peg

57. Carboxycelecoxib Glucuronide beta-glucuronidase (CLCXB_C_GLC_GLCAASE)
   Carboxycelecoxib Glucuronide + H2O => Carboxycelecoxib + D-glucuronate + H+  (cytosol)
   Genes: 1154919.3.231_56.peg

58. Celecoxib Glucuronide beta-glucuronidase (CLCXB_GLC_GLCAASE)
   Celecoxib Glucuronide + H2O => Celecoxib + D-glucuronate  (cytosol)
   Genes: 1154919.3.231_56.peg

59. Clopidogrel Acyl-Beta-D-Glucuronide beta-glucuronidase (CLOBI_GLC_GLCAASE)
   Clopidogrel Acyl-Beta-D-Glucuronide + H2O => Clopidogrel Carboxylic Acid + D-glucuronate  (cytosol)
   Genes: 1154919.3.231_56.peg

60. cerivastatin-M1-glucuronide beta-glucuronidase (CVM1GLUC_GLCAASE)
   cerivastatin-M1-glucuronide + H2O => cerivastatin-M1 + D-glucuronate  (cytosol)
   Genes: 1154919.3.231_56.peg

61. cerivastatin-M23-glucuronide beta-glucuronidase (CVM23GLUC_GLCAASE)
   cerivastatin-M23-glucuronide + H2O => cerivastatin-M23 + D-glucuronate  (cytosol)
   Genes: 1154919.3.231_56.peg

62. Deaminated Amiodarone Glucuronide (M14) beta-glucuronidase (DAA_GLC_GLCAASE)
   Deaminated Amiodarone Glucuronide (M14) + H2O => Deaminated Amiodarone (M5) + D-glucuronate  (cytosol)
   Genes: 1154919.3.231_56.peg

63. Diclofenac Acyl Glucuronide beta-glucuronidase (DCF_GLC_GLCAASE)
   Diclofenac Acyl Glucuronide + H2O => Diclofenac + D-glucuronate + H+  (cytosol)
   Genes: 1154919.3.231_56.peg

64. Di-N-Desethylamiodarone Glucuronide Conjugate (DDEA_Glc) beta-glucuronidase (DDEA_GLC_GLCAASE)
   Di-N-Desethylamiodarone Glucuronide Conjugate (DDEA_Glc) + H2O => Di-N-Desethylamiodarone (DDEA) + D-glucuronate  (cytosol)
   Genes: 1154919.3.231_56.peg

65. Desmethylastemozole Glucuronide beta-glucuronidase (DES_ASTZL_GLC_GLCAASE)
   Desmethylastemozole Glucuronide + H2O => Desmethylastemizole + D-glucuronate  (cytosol)
   Genes: 1154919.3.231_56.peg

66. Cytidine Deaminase (Gemcitabine) (DFDCYTDD)
   Gemcitabine + H2O + H+ => 2,2-Difluorodeoxyuridine + Ammonium  (cytosol)
   Genes: 1154919.3.459.peg

67. Digoxin 16-Glucuronide beta-glucuronidase (DIGOXIN_GLC_GLCAASE)
   Digoxin 16-Glucuronide + H2O => Digoxin + D-glucuronate + H+  (cytosol)
   Genes: 1154919.3.231_56.peg

68. Deleobuvir Glucuronide beta-glucuronidase (DLB_GLC_GLCAASE)
   Deleobuvir Glucuronide + H2O => Deleobuvir + D-glucuronate + 2 H+  (cytosol)
   Genes: 1154919.3.231_56.peg

69. Donepezil Metabolite M11 beta-glucuronidase (DNPZ_M11_GLCAASE)
   Donepezil Metabolite M11 + H2O => 6-O-Desmethyldonepezil + D-glucuronate  (cytosol)
   Genes: 1154919.3.231_56.peg

70. Donepezil Metabolite M12 beta-glucuronidase (DNPZ_M12_GLCAASE)
   Donepezil Metabolite M12 + H2O => 5-O-Desmethyl Donepezil + D-glucuronate  (cytosol)
   Genes: 1154919.3.231_56.peg

71. Donepezil Metabolite M13 beta-glucuronidase (DNPZ_M13_GLCAASE)
   Donepezil Metabolite M13 + H2O => Donepezil Metabolite M9 + D-glucuronate  (cytosol)
   Genes: 1154919.3.231_56.peg

72. Donepezil Metabolite M14 beta-glucuronidase (DNPZ_M14_GLCAASE)
   Donepezil Metabolite M14 + H2O => Donepezil Metabolite M9 + D-glucuronate  (cytosol)
   Genes: 1154919.3.231_56.peg

73. Etravarine Dihydroxylated Glucuronide beta-glucuronidase (DOH_ETR_GLC_GLCAASE)
   Etravarine Dihydroxylated Glucuronide + H2O => Etravarine Dihydroxylated (M4, M5, M6) + D-glucuronate + H+  (cytosol)
   Genes: 1154919.3.231_56.peg

74. Dihydroxyvoriconazole Glucuronide beta-glucuronidase (DOH_VCZ_GLC_GLCAASE)
   Dihydroxyvoriconazole Glucuronide + H2O => Dihydroxyvoriconazole + D-glucuronate + H+  (cytosol)
   Genes: 1154919.3.231_56.peg

75. Dextrorphan O-Glucuronide beta-glucuronidase (DXO_GLC_GLCAASE)
   Dextrorphan O-Glucuronide + H2O => Dextrorphan + D-glucuronate + H+  (cytosol)
   Genes: 1154919.3.231_56.peg

76. Efavirenz Glucuronide beta-glucuronidase (EFV_GLC_GLCAASE)
   Efavirenz Glucuronide + H2O => Efavirenz + D-glucuronate + H+  (cytosol)
   Genes: 1154919.3.231_56.peg

77. Eltrombopag Glucuronide (M2) beta-glucuronidase (ELTR_GLC_GLCAASE)
   Eltrombopag Glucuronide (M2) + H2O => Eltrombopag + D-glucuronate + H+  (cytosol)
   Genes: 1154919.3.231_56.peg

78. Eltrombopag M4 (Glucuronide Conjugate) beta-glucuronidase (ELTR_M4_GLCAASE)
   Eltrombopag M4 (Glucuronide Conjugate) + H2O => D-glucuronate + H+ + Sb_Y (Intermediate Of M4)  (cytosol)
   Genes: 1154919.3.231_56.peg

79. Estradiol-17-glucuronide beta-glucuronidase (ESTRADIOLGLC_GLCAASE)
   17beta-estradiol 3-glucosiduronic acid + H2O => Estradiol c + D-glucuronate + H+  (cytosol)
   Genes: 1154919.3.231_56.peg

80. Estriol-16-glucuronide beta-glucuronidase (ESTRIOLGLC_GLCAASE)
   16-Glucuronide-estriol + H2O => Estriol c + D-glucuronate + H+  (cytosol)
   Genes: 1154919.3.231_56.peg

81. Estrone-3-glucuronide beta-glucuronidase (ESTRONEGLC_GLCAASE)
   estrone 3-glucosiduronic acid + H2O => Estrone cytosol + D-glucuronate + H+  (cytosol)
   Genes: 1154919.3.231_56.peg

82. Ezetimibe Glucuronide beta-glucuronidase (EZTMB_GLC_GLCAASE)
   Ezetimibe Glucuronide + H2O => Ezetimibe + D-glucuronate  (cytosol)
   Genes: 1154919.3.231_56.peg

83. fluvstatin-glucuronide beta-glucuronidase (FVSGLUC_GLCAASE)
   fluvstatin-glucuronide + H2O => fluvastatin + D-glucuronate  (cytosol)
   Genes: 1154919.3.231_56.peg

84. des-isopropyl-dihydro-fluvastatin-tetranor-glucuronide beta-glucuronidase (FVSTETGLU_GLCAASE)
   des-isopropyl-dihydro-fluvastatin-tetranor-glucuronide + H2O => des-isopropyl-dihydro-fluvastatin-tetranor + D-glucuronate  (cytosol)
   Genes: 1154919.3.231_56.peg

85. Galantamine Glucuronide beta-glucuronidase (GLTMN_GLC_GLCAASE)
   Galantamine Glucuronide + H2O => D-glucuronate + Galantamine  (cytosol)
   Genes: 1154919.3.231_56.peg

86. Gemfibrozil 1-O-Beta-Glucuronide beta-glucuronidase (GMFL_GLC_GLCAASE)
   Gemfibrozil 1-O-Beta-Glucuronide + H2O => D-glucuronate + Gemfibrozil + H+  (cytosol)
   Genes: 1154919.3.231_56.peg

87. M3 Glucuronide beta-glucuronidase (GMFL_MIII_GLC_GLCAASE)
   M3 Glucuronide + H2O => D-glucuronate + Gemfibrozil M3 (Benzoic Acid Metabolite) + H+  (cytosol)
   Genes: 1154919.3.231_56.peg

88. M2 Glucuronide beta-glucuronidase (GMFL_MII_GLC_GLCAASE)
   M2 Glucuronide + H2O => D-glucuronate + Gemfibrozil M2 (Benzyl Alcohol Metabolite) + H+  (cytosol)
   Genes: 1154919.3.231_56.peg

89. M1 Glucuronide beta-glucuronidase (GMFL_MI_GLC_GLCAASE)
   M1 Glucuronide + H2O => D-glucuronate + Gemfibrozil M1 (4-Ring Hydroxylated Metabolite) + H+  (cytosol)
   Genes: 1154919.3.231_56.peg

90. glucuronide-thiomethyl-acetaminophen conjugate beta-glucuronidase (GTACMP_GLCAASE)
   glucuronide-thiomethyl-acetaminophen conjugate + H2O => D-glucuronate + thiomethyl-conjugate-acetaminophen  (cytosol)
   Genes: 1154919.3.231_56.peg

91. Hesperetin 3 7-Diglucuronide beta-glucuronidase (HST_37_DIGLC_GLCAASE)
   H2O + Hesperetin 3,7-Diglucuronide => D-glucuronate + Hesperetin 7-O-Glucuronide (Aglycone Of Hesperidin)  (cytosol)
   Genes: 1154919.3.231_56.peg

92. Hesperetin 7-O-Glucuronide (Aglycone Of Hesperidin) beta-glucuronidase (HST_7_GLC_GLCAASE)
   H2O + Hesperetin 7-O-Glucuronide (Aglycone Of Hesperidin) => D-glucuronate + Hesperetin  (cytosol)
   Genes: 1154919.3.231_56.peg

93. Hesperetin 3 7-Diglucuronide beta-glucuronidase (HST_37_DIGLC_GLCAASE2)
   H2O + Hesperetin 3,7-Diglucuronide => D-glucuronate + Hesperetin 3-O-Glucuronide (Aglycone Of Hesperidin)  (cytosol)
   Genes: 1154919.3.231_56.peg

94. Hesperetin 3-O-Glucuronide (Aglycone Of Hesperidin) beta-glucuronidase (HST_3_GLC_GLCAASE)
   H2O + Hesperetin 3-O-Glucuronide (Aglycone Of Hesperidin) => D-glucuronate + Hesperetin  (cytosol)
   Genes: 1154919.3.231_56.peg

95. Hesperetin 3-O-Glucuronide 7-Sulfate beta-glucuronidase (HST_3GLC_7S_GLCAASE)
   H2O + Hesperetin 3-O-Glucuronide 7-Sulfate => D-glucuronate + H+ + Hesperetin 7-O-Sulfate  (cytosol)
   Genes: 1154919.3.231_56.peg

96. Hesperetin 7-O-Glucuronide 3-Sulfate beta-glucuronidase (HST_7GLC_3S_GLCAASE)
   H2O + Hesperetin 7-O-Glucuronide 3-Sulfate => D-glucuronate + H+ + Hesperetin 3-O-Sulfate  (cytosol)
   Genes: 1154919.3.231_56.peg

97. ibuprofen acyl glucuronide beta-glucuronidase (IBUPGLUC_GLCAASE)
   H2O + ibuprofen acyl glucuronide => D-glucuronate + H+ + ibuprofen-S  (cytosol)
   Genes: 1154919.3.231_56.peg

98. Indomethacin Glucuronide beta-glucuronidase (IMN_GLC_GLCAASE)
   H2O + Indomethacin Glucuronide => D-glucuronate + H+ + Indomethacin  (cytosol)
   Genes: 1154919.3.231_56.peg

99. Indanyl Glucuronide M1 beta-glucuronidase (INV_M1_GLCAASE)
   H2O + Indanyl Glucuronide M1 => D-glucuronate + H+ + Indinavir  (cytosol)
   Genes: 1154919.3.231_56.peg

100. Isosorbide 5-Mononitrate 2-Beta-D-Glucuronide beta-glucuronidase (ISOSORBIDE_5MN_GLC_GLCAASE)
   H2O + Isosorbide 5-Mononitrate 2-Beta-D-Glucuronide => D-glucuronate + Isosorbide 5-Mononitrate  (cytosol)
   Genes: 1154919.3.231_56.peg

101. Ketoprofen Glucuronide beta-glucuronidase (KPROFEN_GLC_GLCAASE)
   H2O + Ketoprofen Glucuronide => D-glucuronate + H+ + Ketoprofen (2-(3-Benzoylphenyl)Propionic Acid)  (cytosol)
   Genes: 1154919.3.231_56.peg

102. Losartan-N1-glucuronide beta-glucuronidase (LSTN1GLUC_GLCAASE)
   H2O + Losartan-N1-glucuronide => D-glucuronate + H+ + Losartan  (cytosol)
   Genes: 1154919.3.231_56.peg

103. Losartan-M4 (glucuronide derivative) beta-glucuronidase (LSTNM4_GLCAASE)
   H2O + Losartan-M4 (glucuronide derivative) => D-glucuronate + H+ + Losartan-E3174/ losartan-M6  (cytosol)
   Genes: 1154919.3.231_56.peg

104. Losartan-N2-glucuronide / Losartan-M7 beta-glucuronidase (LSTNM7_GLCAASE)
   H2O + Losartan-N2-glucuronide / Losartan-M7 => D-glucuronate + H+ + Losartan  (cytosol)
   Genes: 1154919.3.231_56.peg

105. Midazolam-glucuronide beta-glucuronidase (MDZGLC_GLCAASE)
   H2O + Midazolam-Glucuronide => D-glucuronate + H+ + Midazolam  (cytosol)
   Genes: 1154919.3.231_56.peg

106. Midazolam Glucuronide beta-glucuronidase (MDZ_GLC_GLCAASE)
   H2O + Midazolam Glucuronide => D-glucuronate + Midazolam  (cytosol)
   Genes: 1154919.3.231_56.peg

107. Misonidazole Glucuronide beta-glucuronidase (MISO_GLC_GLCAASE)
   H2O + Misonidazole Glucuronide => D-glucuronate + Misonidazole  (cytosol)
   Genes: 1154919.3.231_56.peg

108. Morphine 3-Glucuronide beta-glucuronidase (MRPHN_3GLC_GLCAASE)
   H2O + Morphine 3-Glucuronide => D-glucuronate + H+ + Morphine  (cytosol)
   Genes: 1154919.3.231_56.peg

109. Morphine 6-Glucuronide beta-glucuronidase (MRPHN_6GLC_GLCAASE)
   H2O + Morphine 6-Glucuronide => D-glucuronate + H+ + Morphine  (cytosol)
   Genes: 1154919.3.231_56.peg

110. Metronidazole Beta-D-Glucuronide beta-glucuronidase (MTZ_GLC_GLCAASE)
   H2O + Metronidazole Beta-D-Glucuronide => D-glucuronate + Metronidazole  (cytosol)
   Genes: 1154919.3.231_56.peg

111. Nisoldipine (M5) Glucuronide beta-glucuronidase (NSLDP_M5_GLC_GLCAASE)
   H2O + Nisoldipine (M5) Glucuronide => D-glucuronate + H+ + Nisoldipine (M5)  (cytosol)
   Genes: 1154919.3.231_56.peg

112. Norverapamil Glucuronide beta-glucuronidase (NVERP_GLC_GLCAASE)
   H2O + H+ + Norverapamil Glucuronide => D-glucuronate + Norverapamil  (cytosol)
   Genes: 1154919.3.231_56.peg

113. N-Hydroxylated Phenacetin Glucuronide beta-glucuronidase (N_OH_PHTN_GLC_GLCAASE)
   N-Hydroxylated Phenacetin Glucuronide + H2O => N-Hydroxylated Phenacetin + D-glucuronate  (cytosol)
   Genes: 1154919.3.231_56.peg

114. O-Desmethylepigalantamine Glucuronide beta-glucuronidase (ODSM_EGLTMN_GLC_GLCAASE)
   H2O + O-Desmethylepigalantamine Glucuronide => D-glucuronate + O-Desmethylepigalantamine  (cytosol)
   Genes: 1154919.3.231_56.peg

115. O-Desmethylgalantamine Glucuronide beta-glucuronidase (ODSM_GLTMN_GLC_GLCAASE)
   H2O + O-Desmethylgalantamine Glucuronide => D-glucuronate + O-Desmethylgalantamine  (cytosol)
   Genes: 1154919.3.231_56.peg

116. Etravarine Monohydroxylated Glucuronide (M7) beta-glucuronidase (OH_ETR_GLC_GLCAASE)
   H2O + Etravarine Monohydroxylated Glucuronide (M7) => D-glucuronate + H+ + Etravarine Monohydroxylated (M1, M2, M3)  (cytosol)
   Genes: 1154919.3.231_56.peg

117. Phenobarbital O-Glucuronide beta-glucuronidase (OH_PBL_GLC_GLCAASE)
   H2O + Phenobarbital O-Glucuronide => D-glucuronate + P-Hydroxyphenobarbital  (cytosol)
   Genes: 1154919.3.231_56.peg

118. 3-(3-Hydroxyphenyl)Propionate Glucuronide beta-glucuronidase (PHPPA_GLC_GLCAASE)
   H2O + 3-(3-Hydroxyphenyl)Propionate Glucuronide => D-glucuronate + p-hydroxyphenylpropionic acid  (cytosol)
   Genes: 1154919.3.231_56.peg

119. Phenacetin Glucuronide beta-glucuronidase (PHTN_GLC_GLCAASE)
   H2O + Phenacetin Glucuronide => N-Hydroxylated Phenacetin + D-glucuronate  (cytosol)
   Genes: 1154919.3.231_56.peg

120. Probenecid Acyl Beta-D-Glucuronide beta-glucuronidase (PROB_GLC_GLCAASE)
   H2O + Probenecid Acyl Beta-D-Glucuronide => D-glucuronate + H+ + Probenecid  (cytosol)
   Genes: 1154919.3.231_56.peg

121. Prontosil Glucuronide beta-glucuronidase (PRONT_GLC_GLCAASE)
   H2O + Prontosil Glucuronide => D-glucuronate + Prontosil  (cytosol)
   Genes: 1154919.3.231_56.peg

122. Propranolol Glucuronide beta-glucuronidase (PROPL_GLC_GLCAASE)
   H2O + Propranolol Glucuronide => D-glucuronate + Propranolol  (cytosol)
   Genes: 1154919.3.231_56.peg

123. Paroxetine Mii Glucuronide beta-glucuronidase (PRX_MII_GLC_GLCAASE)
   H2O + Paroxetine Mii Glucuronide => D-glucuronate + H+ + Paroxetine Mii  (cytosol)
   Genes: 1154919.3.231_56.peg

124. Paroxetine Mi Glucuronide beta-glucuronidase (PRX_MI_GLC_GLCAASE)
   H2O + Paroxetine Mi Glucuronide => D-glucuronate + H+ + Paroxetine Mi  (cytosol)
   Genes: 1154919.3.231_56.peg

125. pitavastatin-glucuronide beta-glucuronidase (PTVSTGLUC_GLCAASE)
   2 H2O + pitavastatin-glucuronide => 2 D-glucuronate + 2 H+ + pitavastatin  (cytosol)
   Genes: 1154919.3.231_56.peg

126. pravastatin glucuronide beta-glucuronidase (PVSGLUC_GLCAASE)
   H2O + pravastatin glucuronide => D-glucuronate + pravastatin  (cytosol)
   Genes: 1154919.3.231_56.peg

127. Lactam N-Glucuronide Of R406 beta-glucuronidase (R406_GLC_GLCAASE)
   H2O + Lactam N-Glucuronide Of R406 => D-glucuronate + H+ + R406  (cytosol)
   Genes: 1154919.3.231_56.peg

128. Glucuronide R529 beta-glucuronidase (R529_GLC_GLCAASE)
   H2O + Glucuronide R529 => D-glucuronate + H+ + R529  (cytosol)
   Genes: 1154919.3.231_56.peg

129. Regorafenib-glucuronide beta-glucuronidase (REGFNB_GLC_GLCAASE)
   H2O + regorafenib-N-ß-glucuronide => D-glucuronate + H+ + Regorafenib  (cytosol)
   Genes: 1154919.3.231_56.peg

130. Repaglinide Acyl-Beta-D-Glucuronide beta-glucuronidase (REP_GLC_GLCAASE)
   H2O + Repaglinide Acyl-Beta-D-Glucuronide => D-glucuronate + H+ + Repaglinide  (cytosol)
   Genes: 1154919.3.231_56.peg

131. SKF 104557 Carbamyl Glucuronide beta-glucuronidase (RPN_104557_CB_GLC_GLCAASE)
   H2O + SKF 104557 Carbamyl Glucuronide => CO2 + D-glucuronate + H+ + SKF 104557 (N-Despropyl Ropinirole)  (cytosol)
   Genes: 1154919.3.231_56.peg

132. SKF 96990 Glucuronide beta-glucuronidase (RPN_96990_GLC_GLCAASE)
   H2O + SKF 96990 Glucuronide => D-glucuronate + SKF 96990  (cytosol)
   Genes: 1154919.3.231_56.peg

133. SKF 89124 Glucuronide beta-glucuronidase (RPN_OH_GLC_GLCAASE)
   H2O + SKF 89124 Glucuronide => D-glucuronate + Hydroxy Ropinirole  (cytosol)
   Genes: 1154919.3.231_56.peg

134. rosuvastatin-glucuronide beta-glucuronidase (RSVGLUC_GLCAASE)
   2 H2O + rosuvastatin-glucuronide => 2 D-glucuronate + 2 H+ + rosuvastatin  (cytosol)
   Genes: 1154919.3.231_56.peg

135. R-6-Hydroxywarfarin Glucuronate beta-glucuronidase (R_6OH_WARF_GLC_GLCAASE)
   R-6-Hydroxywarfarin Glucuronate + H2O => R-6-Hydroxywarfarin + D-glucuronate + 2 H+  (cytosol)
   Genes: 1154919.3.231_56.peg

136. R-7-Hydroxy Warfarin Glucuronate beta-glucuronidase (R_7OH_WARF_GLC_GLCAASE)
   R-7-Hydroxy Warfarin Glucuronate + H2O => R-7-Hydroxywarfarin + D-glucuronate + 2 H+  (cytosol)
   Genes: 1154919.3.231_56.peg

137. R-8-Hydroxywarfarin Glucuronate beta-glucuronidase (R_8OH_WARF_GLC_GLCAASE)
   R-8-Hydroxywarfarin Glucuronate + H2O => R-8-Hydroxywarfarin + D-glucuronate + 2 H+  (cytosol)
   Genes: 1154919.3.231_56.peg

138. SCH 488128 beta-glucuronidase (SCH_488128_GLCAASE)
   H2O + SCH 488128 => Ezetimibe + D-glucuronate  (cytosol)
   Genes: 1154919.3.231_56.peg

139. SCH 57871 Glucuronide beta-glucuronidase (SCH_57871_GLC_GLCAASE)
   H2O + SCH 57871 Glucuronide => D-glucuronate + SCH 57871  (cytosol)
   Genes: 1154919.3.231_56.peg

140. Nw 1689 Acyl Glucuronide beta-glucuronidase (SFND_1689_GLC_GLCAASE)
   H2O + Nw 1689 Acyl Glucuronide => D-glucuronate + H+ + Nw 1689 (N-Dealkylated Safinamide)  (cytosol)
   Genes: 1154919.3.231_56.peg

141. Sulfathiazole Glucuronide beta-glucuronidase (SFTZ_GLC_GLCAASE)
   H2O + Sulfathiazole Glucuronide => D-glucuronate + Sulfathiazole  (cytosol)
   Genes: 1154919.3.231_56.peg

142. simvastatin-acyl-glucuronide beta-glucuronidase (SIMVGLUC_GLCAASE)
   H2O + simvastatin-acyl-glucuronide => D-glucuronate + H+ + simvastatin dihydroxy acid form  (cytosol)
   Genes: 1154919.3.231_56.peg

143. 2-Sulfamoylacetylphenol Glucuronide beta-glucuronidase (SMAP_GLC_GLCAASE)
   H2O + 2-Sulfamoylacetylphenol Glucuronide => D-glucuronate + H+ + 2-Sulfamoylacetylphenol  (cytosol)
   Genes: 1154919.3.231_56.peg

144. SN38 glucuronide beta-glucuronidase (SN38G_GLCAASE)
   H2O + SN38 glucuronide => D-glucuronate + H+ + SN-38  (cytosol)
   Genes: 1154919.3.231_56.peg

145. Sulfinpyrazone Glucuronide beta-glucuronidase (SPZ_GLC_GLCAASE)
   H2O + Sulfinpyrazone Glucuronide => D-glucuronate + Sulfinpyrazone  (cytosol)
   Genes: 1154919.3.231_56.peg

146. Sulfinpyrazone Sulfone Glucuronide beta-glucuronidase (SPZ_SFN_GLC_GLCAASE)
   H2O + Sulfinpyrazone Sulfone Glucuronide => D-glucuronate + Sulfinpyrazone Sulfone  (cytosol)
   Genes: 1154919.3.231_56.peg

147. Sitagliptin M3 (Ether Glucuronide Conjugate Of A Hydroxylated Derivative) beta-glucuronidase (STG_M3_GLCAASE)
   H2O + Sitagliptin M3 (Ether Glucuronide Conjugate Of A Hydroxylated Derivative) => D-glucuronate + Sitagliptin  (cytosol)
   Genes: 1154919.3.231_56.peg

148. Sitagliptin M4 (N-Carbomyl Glucuronide Conjugate) beta-glucuronidase (STG_M4_GLCAASE)
   H2O + H+ + Sitagliptin M4 (N-Carbomyl Glucuronide Conjugate) => CO2 + D-glucuronate + Sitagliptin  (cytosol)
   Genes: 1154919.3.231_56.peg

149. S-4-Hydroxywarfarin Glucuronate beta-glucuronidase (S_4OH_WARF_GLC_GLCAASE)
   S-4-Hydroxywarfarin Glucuronate + H2O => S-4-Hydroxywarfarin + D-glucuronate + 2 H+  (cytosol)
   Genes: 1154919.3.231_56.peg

150. S-6-Hydroxywarfarin Glucuronate beta-glucuronidase (S_6OH_WARF_GLC_GLCAASE)
   S-6-Hydroxywarfarin Glucuronate + H2O => S-6-Hydroxywarfarin + D-glucuronate + 2 H+  (cytosol)
   Genes: 1154919.3.231_56.peg

151. N-(2-Methyl-3-Chlorophenyl)-Anthranilic Acid beta-glucuronidase (TAT_GLCAASE)
   H2O + N-(2-Methyl-3-Chlorophenyl)-Anthranilic Acid => D-glucuronate + H+ + Tolfenamic Acid  (cytosol)
   Genes: 1154919.3.231_56.peg

152. Troglitazone Glucuronide beta-glucuronidase (TGZ_GLC_GLCAASE)
   H2O + Troglitazone Glucuronide => D-glucuronate + Troglitazone  (cytosol)
   Genes: 1154919.3.231_56.peg

153. N-(2-Hydroxymethyl-3-Chlorophenyl)-Anthranilic Acid beta-glucuronidase (TLF_A_M1_GLCAASE)
   H2O + N-(2-Hydroxymethyl-3-Chlorophenyl)-Anthranilic Acid => D-glucuronate + H+ + Tolfenamic Acid 2  (cytosol)
   Genes: 1154919.3.231_56.peg

154. N-(2-Hydroxymethyl-3-Chloro-4-Hydroxyphenyl)-Anthranilic Acid beta-glucuronidase (TLF_A_M2_GLCAASE)
   H2O + N-(2-Hydroxymethyl-3-Chloro-4-Hydroxyphenyl)-Anthranilic Acid => D-glucuronate + H+ + Tolfenamic Acid 2A  (cytosol)
   Genes: 1154919.3.231_56.peg

155. N-(2-Formyl-3-Chlorophenyl) Anthranilic Acid beta-glucuronidase (TLF_A_M3_GLCAASE)
   H2O + N-(2-Formyl-3-Chlorophenyl) Anthranilic Acid => D-glucuronate + H+ + Tolfenamic Acid 3  (cytosol)
   Genes: 1154919.3.231_56.peg

156. Tolfenamic Acid M4A beta-glucuronidase (TLF_A_M4A_GLCAASE)
   H2O + Tolfenamic Acid M4A => D-glucuronate + H+ + Tolfenamic Acid 1A  (cytosol)
   Genes: 1154919.3.231_56.peg

157. N-(2-Methyl-3- Chloro-4-Hydroxyphenyl)-Anthranilic Acid beta-glucuronidase (TLF_A_M4_GLCAASE)
   H2O + N-(2-Methyl-3- Chloro-4-Hydroxyphenyl)-Anthranilic Acid => D-glucuronate + H+ + Tolfenamic Acid 1A  (cytosol)
   Genes: 1154919.3.231_56.peg

158. Tolfenamic Acid M5A beta-glucuronidase (TLF_A_M5A_GLCAASE)
   H2O + Tolfenamic Acid M5A => D-glucuronate + Tolfenamic Acid 1B  (cytosol)
   Genes: 1154919.3.231_56.peg

159. Tolfenamic Acid M5B beta-glucuronidase (TLF_A_M5B_GLCAASE)
   H2O + Tolfenamic Acid M5B => D-glucuronate + N-(2-Methyl-3-Chloro-5-Hydroxyphenyl)-Anthranilic Acid  (cytosol)
   Genes: 1154919.3.231_56.peg

160. N-(2-Methyl-3-Chloro-5-Hydroxyphenyl)-Anthranilic Acid beta-glucuronidase (TLF_A_M5_GLCAASE)
   H2O + N-(2-Methyl-3-Chloro-5-Hydroxyphenyl)-Anthranilic Acid => D-glucuronate + H+ + Tolfenamic Acid 1B  (cytosol)
   Genes: 1154919.3.231_56.peg

161. N-(2-Carboxy-3-Chlorophenyl)-Anthranilic Acid beta-glucuronidase (TLF_A_M6_GLCAASE)
   H2O + N-(2-Carboxy-3-Chlorophenyl)-Anthranilic Acid => D-glucuronate + H+ + Tolfenamic Acid 4  (cytosol)
   Genes: 1154919.3.231_56.peg

162. N-(2-Methyl-3-Chloro-4-Metoxyphenyl)-Anthranilic Acid beta-glucuronidase (TLF_A_M9_GLCAASE)
   H2O + N-(2-Methyl-3-Chloro-4-Metoxyphenyl)-Anthranilic Acid => D-glucuronate + H+ + Tolfenamic Acid 1X  (cytosol)
   Genes: 1154919.3.231_56.peg

163. Telmisartan Glucuronide beta-glucuronidase (TLMS_GLC_GLCAASE)
   H2O + Telmisartan Glucuronide => D-glucuronate + H+ + Telmisartan  (cytosol)
   Genes: 1154919.3.231_56.peg

164. Tolcapone N-Acetyl Amino Glucuronide beta-glucuronidase (TOLCP_AC_GLC_GLCAASE)
   H2O + Tolcapone N-Acetyl Amino Glucuronide => D-glucuronate + Tolcapone N-Acetyl Amino Metabolite  (cytosol)
   Genes: 1154919.3.231_56.peg

165. Tolcapone Amine Glucuronide beta-glucuronidase (TOLCP_AM_GLC_GLCAASE)
   H2O + Tolcapone Amine Glucuronide => D-glucuronate + Tolcapone Amine Derivative  (cytosol)
   Genes: 1154919.3.231_56.peg

166. Tolcapone 3-Beta-D-Glucuronide beta-glucuronidase (TOLCP_GLC_GLCAASE)
   H2O + Tolcapone 3-Beta-D-Glucuronide => D-glucuronate + Tolcapone  (cytosol)
   Genes: 1154919.3.231_56.peg

167. Tempol 1-O-Glucuronide And 4-O-Glucoside beta-glucuronidase (TPNO_1GLC_4G_GLCAASE)
   H2O + Tempol 1-O-Glucuronide And 4-O-Glucoside => D-glucuronate + H+ + Tempol 4-O-Glucoside  (cytosol)
   Genes: 1154919.3.231_56.peg

168. Tempol 4-O-Glucuronide beta-glucuronidase (TPNO_4GLC_GLCAASE)
   H2O + Tempol 4-O-Glucuronide => D-glucuronate + H+ + Tempol Hydroxylamine  (cytosol)
   Genes: 1154919.3.231_56.peg

169. thiomethyl-sulphoxide-acetaminophen-glucuronide beta-glucuronidase (TSACMGLUC_GLCAASE)
   H2O + thiomethyl-sulphoxide-acetaminophen-glucuronide => D-glucuronate + thiomethyl-sulphoxide-conjugate-acetaminophen  (cytosol)
   Genes: 1154919.3.231_56.peg

170. Eltrombopag M3 (Glucuronide Conjugate) beta-glucuronidase (ELTR_M3_GLCAASE)
   2 S-Adenosyl-L-homocysteine + Eltrombopag M3 (Glucuronide Conjugate) + 4 H+ + 2 NADH => 2 S-Adenosyl-L-methionine + D-glucuronate + 2 NAD+ + Sb-611855 (Intermediate Of M3)  (cytosol)
   Genes: 1154919.3.231_56.peg

171. glucuronide-conjugate of 3-methoxy-acetaminophen beta-glucuronidase (GLC3MEACP_GLCAASE)
   S-Adenosyl-L-methionine + glucuronide-conjugate of 3-methoxy-acetaminophen + H2O => 3-methoxy-acetaminophen + S-Adenosyl-L-homocysteine + D-glucuronate + H+  (cytosol)
   Genes: 1154919.3.231_56.peg

Genes: 1154919.3.231_56.peg, 1154919.3.459.peg